One subsystem of Lactobacillus sakei strain J18 (Tjmoutinho/Lactobacillus), a genome-scale metabolic model of Latilactobacillus sakei: 6 reactions and 1 gene.
The model file names no subsystems; reactions are grouped by the subsystem or pathway that their identifiers have in BiGG, VMH, KEGG or MetaCyc, so a group may be only a fragment of its pathway.

- Acetyl-CoA + Hexanoyl-CoA ⇌ CoA + 3-Oxooctanoyl-CoA in the cytosol. Hexanoyl-CoA:acetyl-CoA C-acyltransferase (EC 2.3.1.16), encoded by 1599__SBML_DOTaSBML_DOT__peg_._1295.
- Acetyl-CoA + Octanoyl-CoA ⇌ CoA + 3-Oxodecanoyl-CoA in the cytosol. Octanoyl-CoA:acetyl-CoA C-acyltransferase (EC 2.3.1.16), encoded by 1599__SBML_DOTaSBML_DOT__peg_._1295.
- Acetyl-CoA + Myristoyl-CoA ⇌ CoA + 3-Oxopalmitoyl-CoA in the cytosol. myristoyl-CoA:acetylCoA C-myristoyltransferase (EC 2.3.1.155, 2.3.1.16), encoded by 1599__SBML_DOTaSBML_DOT__peg_._1295.
- Acetyl-CoA + Decanoyl-CoA ⇌ CoA + 3-Oxododecanoyl-CoA in the cytosol. Decanoyl-CoA:acetyl-CoA C-acyltransferase (EC 2.3.1.16), encoded by 1599__SBML_DOTaSBML_DOT__peg_._1295.
- Acetyl-CoA + Butyryl-CoA ⇌ CoA + 3-Oxohexanoyl-CoA in the cytosol. butanoyl-CoA:acetyl-CoA C-butanoyltransferase (EC 2.3.1.16, 2.3.1.9), encoded by 1599__SBML_DOTaSBML_DOT__peg_._1295 or 1599__SBML_DOTaSBML_DOT__peg_._1295.
- Acetyl-CoA + Lauroyl-CoA ⇌ CoA + 3-Oxotetradecanoyl-CoA in the cytosol. Lauroyl-CoA:acetyl-CoA C-acyltransferase (EC 2.3.1.16), encoded by 1599__SBML_DOTaSBML_DOT__peg_._1295.

Subsystem: Fatty acid elongation